KBase model GCF_001955715.1: Fatty acid elongation
Organism: Rhodoferax saidenbachensis
18 reactions and 22 genes.
The model file names no subsystems; reactions are grouped by the subsystem or pathway that their identifiers have in BiGG, VMH, KEGG or MetaCyc, so a group may be only a fragment of its pathway.

reaction | equation | compartment | EC | gene rule | PMID
rxn03239_c0: (S)-3-Hydroxyhexadecanoyl-CoA:NAD+ oxidoreductase | NAD + (S)-3-Hydroxyhexadecanoyl-CoA <-> NADH + H+ + 3-Oxopalmitoyl-CoA | cytosol | 1.1.1.211, 1.1.1.35 | RS694_RS11105 and RS694_RS07075 and RS694_RS09835 and RS694_RS08175 and RS694_RS17560 | -
rxn02804_c0: myristoyl-CoA:acetylCoA C-myristoyltransferase | Acetyl-CoA + Myristoyl-CoA <-> CoA + 3-Oxopalmitoyl-CoA | cytosol | 2.3.1.155, 2.3.1.16 | RS694_RS09110 and RS694_RS19645 and RS694_RS10315 and RS694_RS17550 and RS694_RS03270 and RS694_RS11100 and RS694_RS06035 and RS694_RS09845 and RS694_RS09750 | -
rxn03248_c0: Hexanoyl-CoA:acetyl-CoA C-acyltransferase | Acetyl-CoA + Hexanoyl-CoA <-> CoA + 3-Oxooctanoyl-CoA | cytosol | 2.3.1.16 | RS694_RS09110 and RS694_RS19645 and RS694_RS10315 and RS694_RS17550 and RS694_RS03270 and RS694_RS11100 and RS694_RS06035 and RS694_RS09845 and RS694_RS09750 | -
rxn03246_c0: (S)-Hydroxyoctanoyl-CoA:NAD+ oxidoreductase | NAD + (S)-Hydroxyoctanoyl-CoA <-> NADH + H+ + 3-Oxooctanoyl-CoA | cytosol | 1.1.1.211, 1.1.1.35 | RS694_RS11105 and RS694_RS07075 and RS694_RS09835 and RS694_RS08175 and RS694_RS17560 | -
rxn03245_c0: (S)-Hydroxydecanoyl-CoA hydro-lyase | (S)-Hydroxydecanoyl-CoA <-> H2O + (2E)-Decenoyl-CoA | cytosol | 4.2.1.17, 4.2.1.74 | RS694_RS00925 and RS694_RS01385 and RS694_RS17460 and RS694_RS10265 and RS694_RS16965 and RS694_RS17535 and RS694_RS09835 and RS694_RS17560 and RS694_RS10175 and RS694_RS16960 | -
rxn02911_c0: (S)-3-Hydroxydodecanoyl-CoA hydro-lyase | (S)-3-Hydroxydodecanoyl-CoA <-> H2O + (2E)-Dodecenoyl-CoA | cytosol | 4.2.1.17, 4.2.1.74 | RS694_RS00925 and RS694_RS01385 and RS694_RS17460 and RS694_RS16965 and RS694_RS09835 and RS694_RS17535 and RS694_RS10265 and RS694_RS17560 and RS694_RS10175 and RS694_RS16960 | -
rxn06777_c0: (S)-3-Hydroxytetradecanoyl-CoA:NAD+ oxidoreductase | NAD + (S)-3-Hydroxytetradecanoyl-CoA <-> NADH + H+ + 3-Oxotetradecanoyl-CoA | cytosol | 1.1.1.211, 1.1.1.35 | RS694_RS11105 and RS694_RS07075 and RS694_RS09835 and RS694_RS08175 and RS694_RS17560 | -
rxn06510_c0: Lauroyl-CoA:acetyl-CoA C-acyltransferase | Acetyl-CoA + Lauroyl-CoA <-> CoA + 3-Oxotetradecanoyl-CoA | cytosol | 2.3.1.16 | RS694_RS09110 and RS694_RS19645 and RS694_RS10315 and RS694_RS03270 and RS694_RS17550 and RS694_RS11100 and RS694_RS06035 and RS694_RS09845 and RS694_RS09750 | -
rxn03240_c0: (S)-3-Hydroxyhexadecanoyl-CoA hydro-lyase | (S)-3-Hydroxyhexadecanoyl-CoA <-> H2O + (2E)-Hexadecenoyl-CoA | cytosol | 4.2.1.17, 4.2.1.74 | RS694_RS00925 and RS694_RS01385 and RS694_RS17460 and RS694_RS10265 and RS694_RS09835 and RS694_RS16965 and RS694_RS17535 and RS694_RS17560 and RS694_RS10175 and RS694_RS16960 | -
rxn03244_c0: (S)-Hydroxydecanoyl-CoA:NAD+ oxidoreductase | NAD + (S)-Hydroxydecanoyl-CoA <-> NADH + H+ + 3-Oxodecanoyl-CoA | cytosol | 1.1.1.211, 1.1.1.35 | RS694_RS11105 and RS694_RS07075 and RS694_RS09835 and RS694_RS08175 and RS694_RS17560 | -
rxn02680_c0: Octanoyl-CoA:acetyl-CoA C-acyltransferase | Acetyl-CoA + Octanoyl-CoA <-> CoA + 3-Oxodecanoyl-CoA | cytosol | 2.3.1.16 | RS694_RS09110 and RS694_RS19645 and RS694_RS10315 and RS694_RS03270 and RS694_RS17550 and RS694_RS11100 and RS694_RS06035 and RS694_RS09845 and RS694_RS09750 | -
rxn03247_c0: (S)-Hydroxyoctanoyl-CoA hydro-lyase | (S)-Hydroxyoctanoyl-CoA <-> H2O + (2E)-Octenoyl-CoA | cytosol | 4.2.1.17, 4.2.1.74 | RS694_RS00925 and RS694_RS01385 and RS694_RS17460 and RS694_RS10265 and RS694_RS09835 and RS694_RS16965 and RS694_RS17535 and RS694_RS17560 and RS694_RS10175 and RS694_RS16960 | -
rxn03243_c0: Decanoyl-CoA:acetyl-CoA C-acyltransferase | Acetyl-CoA + Decanoyl-CoA <-> CoA + 3-Oxododecanoyl-CoA | cytosol | 2.3.1.16 | RS694_RS09110 and RS694_RS19645 and RS694_RS10315 and RS694_RS17550 and RS694_RS03270 and RS694_RS11100 and RS694_RS06035 and RS694_RS09845 and RS694_RS09750 | -
rxn03242_c0: (S)-3-Hydroxydodecanoyl-CoA:NAD+ oxidoreductase | NAD + (S)-3-Hydroxydodecanoyl-CoA <-> NADH + H+ + 3-Oxododecanoyl-CoA | cytosol | 1.1.1.211, 1.1.1.35 | RS694_RS11105 and RS694_RS07075 and RS694_RS09835 and RS694_RS08175 and RS694_RS17560 | -
rxn03249_c0: (S)-Hydroxyhexanoyl-CoA:NAD+ oxidoreductase | NAD + (S)-Hydroxyhexanoyl-CoA <-> NADH + H+ + 3-Oxohexanoyl-CoA | cytosol | 1.1.1.211, 1.1.1.35 | RS694_RS07075 and RS694_RS11105 and RS694_RS09835 and RS694_RS08175 and RS694_RS17560 | -
rxn00874_c0: butanoyl-CoA:acetyl-CoA C-butanoyltransferase | Acetyl-CoA + Butyryl-CoA <-> CoA + 3-Oxohexanoyl-CoA | cytosol | 2.3.1.16, 2.3.1.9 | (RS694_RS09110 and RS694_RS19645 and RS694_RS10315 and RS694_RS17550 and RS694_RS03270 and RS694_RS11100 and RS694_RS06035 and RS694_RS09845 and RS694_RS09750) or (RS694_RS09110 and RS694_RS19645 and RS694_RS10315 and RS694_RS17550 and RS694_RS11100 and RS694_RS06035 and RS694_RS09845 and RS694_RS09750) | -
rxn03241_c0: (S)-3-Hydroxytetradecanoyl-CoA hydro-lyase | (S)-3-Hydroxytetradecanoyl-CoA <-> H2O + (2E)-Tetradecenoyl-CoA | cytosol | 4.2.1.17, 4.2.1.74 | RS694_RS00925 and RS694_RS01385 and RS694_RS17460 and RS694_RS10265 and RS694_RS09835 and RS694_RS17535 and RS694_RS16965 and RS694_RS17560 and RS694_RS10175 and RS694_RS16960 | -
rxn03250_c0: (S)-Hydroxyhexanoyl-CoA hydro-lyase | (S)-Hydroxyhexanoyl-CoA -> H2O + (2E)-Hexenoyl-CoA | cytosol | 4.2.1.-, 4.2.1.17, 4.2.1.74 | - | -

Genes: RS694_RS11105, RS694_RS07075, RS694_RS09835, RS694_RS08175, RS694_RS17560, RS694_RS09110, RS694_RS19645, RS694_RS10315, RS694_RS17550, RS694_RS03270, RS694_RS11100, RS694_RS06035, RS694_RS09845, RS694_RS09750, RS694_RS00925, RS694_RS01385, RS694_RS17460, RS694_RS10265, RS694_RS16965, RS694_RS17535, RS694_RS10175, RS694_RS16960